TannulataAnkara (maureencarey/paradigm): Fatty acid activation
Organism: an organism or community that the file does not name
8 reactions and 3 genes.
The model file names no subsystems; reactions are grouped by the subsystem or pathway that their identifiers have in BiGG, VMH, KEGG or MetaCyc, so a group may be only a fragment of its pathway.

1. Fatty acid  CoA ligase  octadecanoate, EC 6.2.1.3
   ATP + CoA + Octadecanoate (n-C18:0) => AMP + Diphosphate + Stearoyl-CoA (n-C18:0CoA)  (cytosol)
   Genes: TA15995-t26_1-p1 or TA20445-t26_1-p1
   Rhea 33618, 33615; MetaNetX MNXR99164

2. Linoleic acid:CoA ligase (AMP-forming), EC 6.2.1.3
   ATP + CoA + Linoleic acid (all cis C18:2) n-6 => AMP + Linoleic coenzyme A + Diphosphate  (cytosol)
   Genes: TA18970-t26_1-p1
   Rhea 33652, 33654; MetaNetX MNXR99175

3. Fatty-acid--CoA ligase (octanoate), EC 6.2.1.3
   ATP + CoA + Octanoate (n-C8:0) => AMP + Octanoyl-CoA (n-C8:0CoA) + Diphosphate  (cytosol)
   Genes: TA15995-t26_1-p1
   Rhea 33632, 33631; MetaNetX MNXR99205

4. Fatty acid  CoA ligase  hexadecenoate
   ATP + CoA + Hexadecenoate (n-C16:1) => AMP + Hexadecenoyl-CoA (n-C16:1CoA) + Diphosphate  (cytosol)
   Genes: TA18970-t26_1-p1 or TA20445-t26_1-p1
   MetaNetX MNXR99156

5. Gamma-Linolenic acid:CoA ligase (AMP-forming)
   ATP + CoA + Gamma-linolenic acid => AMP + Gamma-linolenoyl-CoA + Diphosphate  (cytosol)
   Genes: TA18970-t26_1-p1
   MetaNetX MNXR99177

6. Fatty acid  CoA ligase  hexadecanoate, EC 6.2.1.3
   ATP + CoA + Hexadecanoate (n-C16:0) => AMP + Palmitoyl-CoA (n-C16:0CoA) + Diphosphate  (cytosol)
   Genes: TA15995-t26_1-p1 or TA18970-t26_1-p1 or TA20445-t26_1-p1
   Rhea 30752, 30751; KEGG R01280; MetaNetX MNXR99153

7. Fatty acid  CoA ligase  octadecenoate
   ATP + CoA + Octadecenoate (n-C18:1) => AMP + Octadecenoyl-CoA (n-C18:1CoA) + Diphosphate  (cytosol)
   Genes: TA18970-t26_1-p1 or TA20445-t26_1-p1
   MetaNetX MNXR99168

8. Alpha-Linolenic acid:CoA ligase (AMP-forming), EC 6.2.1.3
   ATP + CoA + Alpha-Linolenic acid, C18:3, n-3 => AMP + Alpha-Linolenoyl-CoA + Diphosphate  (cytosol)
   Genes: TA18970-t26_1-p1
   Rhea 44938, 44937; MetaNetX MNXR99178